Path2Models BMID000000140435: Carbon fixation in photosynthetic organisms
Organism: Pseudomonas putida (strain F1 / ATCC 700007)
21 reactions and 37 genes.
The model assigns no subsystems; reactions are grouped by the KEGG pathway of their KEGG reaction, so a group may be only a fragment of its pathway. Arrows are two-way because the pipeline did not curate directions.

reaction | equation | compartment | EC | gene rule | PMID
D-fructose-1,6-bisphosphate D-glyceraldehyde-3-phosphate-lyase (glycerone-phosphate-forming) | D-fructofuranose 1,6-bisphosphate(4-) <=> D-glyceraldehyde 3-phosphate + glycerone phosphate | intracellular | 4.1.2.13 | Pput_4833 or MetaCyc_GI26_4926_MONOMER | -
D-glyceraldehyde-3-phosphate:NAD+ oxidoreductase (phosphorylating) | H(+) + NADH(2-) + 3-phosphonato-D-glyceroyl phosphate(4-) <=> D-glyceraldehyde 3-phosphate + NAD(+) + phosphate | intracellular | 1.2.1.12, 1.2.1.13, 1.2.1.59 | Pput_1047 or Pput_3593 or MetaCyc_GI26_1075_MONOMER or MetaCyc_GI26_3654_MONOMER or MetaCyc_GI26_4930_MONOMER | -
D-glyceraldehyde-3-phosphate aldose-ketose-isomerase | glycerone phosphate <=> D-glyceraldehyde 3-phosphate | intracellular | 5.3.1.1 | Pput_4581 or MetaCyc_GI26_4671_MONOMER | -
Sedoheptulose-7-phosphate:D-glyceraldehyde-3-phosphate glycolaldehyde transferase | sedoheptulose 7-phosphate(2-) + D-glyceraldehyde 3-phosphate <=> D-xylulose 5-phosphate(2-) + D-ribose 5-phosphate | intracellular | 2.2.1.1 | Pput_4838 or Pput_5275 or Pput_5276 or MetaCyc_GI26_4931_MONOMER | -
D-ribose-5-phosphate aldose-ketose-isomerase | D-ribulose 5-phosphate(2-) <=> D-ribose 5-phosphate | intracellular | 5.3.1.20, 5.3.1.6 | Pput_5057 or MetaCyc_GI26_5150_MONOMER | -
D-Ribulose-5-phosphate 3-epimerase | D-xylulose 5-phosphate(2-) <=> D-ribulose 5-phosphate(2-) | intracellular | 5.1.3.1 | Pput_0449 or MetaCyc_GI26_456_MONOMER | -
D-Fructose 6-phosphate:D-glyceraldehyde-3-phosphate glycolaldehyde transferase | D-xylulose 5-phosphate(2-) + D-erythrose 4-phosphate(2-) <=> D-glyceraldehyde 3-phosphate + beta-D-fructofuranose 6-phosphate(2-) | intracellular | 2.2.1.1 | Pput_4838 or Pput_5275 or Pput_5276 or MetaCyc_GI26_4931_MONOMER | -
D-Xylulose 5-phosphate D-glyceraldehyde-3-phosphate-lyase (adding phosphate; acetyl-phosphate-forming) | H2O + acetyl phosphate(2-) + D-glyceraldehyde 3-phosphate <=> D-xylulose 5-phosphate(2-) + phosphate | intracellular | 4.1.2.22, 4.1.2.9 | Pput_2459 or MetaCyc_GI26_2507_MONOMER | -
D-glyceraldehyde-3-phosphate:NADP+ oxidoreductase (phosphorylating) | H(+) + 3-phosphonato-D-glyceroyl phosphate(4-) + NADPH <=> NADP(+) + D-glyceraldehyde 3-phosphate + phosphate | intracellular | 1.2.1.13, 1.2.1.59 | Pput_1047 or Pput_3593 | -
(S)-Malate:NADP+ oxidoreductase(oxaloacetate-decarboxylating) | CO(2) + pyruvate + NADPH <=> NADP(+) + (S)-malate | intracellular | 1.1.1.38, 1.1.1.39, 1.1.1.40, 4.1.1.3 | Pput_4958 or MetaCyc_GI26_712_MONOMER or MetaCyc_GI26_2229_MONOMER or MetaCyc_GI26_2902_MONOMER or MetaCyc_GI26_5051_MONOMER | -
(S)-malate:NAD+ oxidoreductase | H(+) + NADH(2-) + oxaloacetate <=> NAD(+) + (S)-malate | intracellular | 1.1.1.299, 1.1.1.37, 1.1.1.38 | Pput_0687 | -
(S)-malate:NAD+ oxidoreductase (decarboxylating) | NAD(+) + (S)-malate <=> NADH(2-) + CO(2) + pyruvate | intracellular | 1.1.1.38, 1.1.1.39, 1.1.1.40, 4.1.1.3 | Pput_4958 or MetaCyc_GI26_712_MONOMER or MetaCyc_GI26_2229_MONOMER or MetaCyc_GI26_2902_MONOMER | -
ATP:oxaloacetate carboxy-lyase (transphosphorylating;phosphoenolpyruvate-forming) | CO(2) + ADP + phosphoenolpyruvate <=> ATP + oxaloacetate | intracellular | 4.1.1.49 | Pput_0268 or Pput_4217 or MetaCyc_GI26_273_MONOMER | -
phosphate:oxaloacetate carboxy-lyase (adding phosphate;phosphoenolpyruvate-forming) | H(+) + oxaloacetate + phosphate <=> CO(2) + H2O + phosphoenolpyruvate | intracellular | 4.1.1.31 | Pput_4217 or Pput_0268 | -
3-phospho-D-glycerate carboxy-lyase (dimerizing; D-ribulose-1,5-bisphosphate-forming) | 2 H(+) + 2 3-phospho-D-glycerate <=> D-ribulose 1,5-bisphosphate(4-) + CO(2) + H2O | intracellular | 4.1.1.39 | Pput_1846 | -
(S)-malate:NADP+ oxidoreductase | H(+) + oxaloacetate + NADPH <=> NADP(+) + (S)-malate | intracellular | 1.1.1.299, 1.1.1.82 | Pput_0687 or MetaCyc_GI26_712_MONOMER or MetaCyc_GI26_2229_MONOMER or MetaCyc_GI26_2902_MONOMER | -
L-Aspartate:2-oxoglutarate aminotransferase | oxaloacetate + L-glutamate <=> 2-oxoglutarate + L-aspartate(1-) | intracellular | 2.6.1.1 | Pput_3843 or MetaCyc_GI26_3859_MONOMER or MetaCyc_GI26_2230_MONOMER | -
L-Alanine:2-oxoglutarate aminotransferase | pyruvate + L-glutamate <=> 2-oxoglutarate + L-alanine zwitterion | intracellular | 2.6.1.2 | Pput_3843 or MetaCyc_GI26_3921_MONOMER | -
D-Fructose-1,6-bisphosphate 1-phosphohydrolase | H2O + D-fructofuranose 1,6-bisphosphate(4-) <=> beta-D-fructofuranose 6-phosphate(2-) + phosphate | intracellular | 3.1.3.11 | Pput_4914 or MetaCyc_GI26_5007_MONOMER | -
Sedoheptulose 1,7-bisphosphate D-glyceraldehyde-3-phosphate-lyase | D-erythrose 4-phosphate(2-) + glycerone phosphate <=> sedoheptulose 1,7-bisphosphate(4-) | intracellular | 4.1.2.-, 4.1.2.13 | Pput_4833 | -
ATP:3-phospho-D-glycerate 1-phosphotransferase | 3-phosphonato-D-glyceroyl phosphate(4-) + ADP <=> 3-phospho-D-glycerate + ATP | intracellular | 2.7.2.3 | Pput_4836 or MetaCyc_GI26_4929_MONOMER | -

Genes: Pput_4833, MetaCyc_GI26_4926_MONOMER, Pput_1047, Pput_3593, MetaCyc_GI26_1075_MONOMER, MetaCyc_GI26_3654_MONOMER, MetaCyc_GI26_4930_MONOMER, Pput_4581, MetaCyc_GI26_4671_MONOMER, Pput_4914, MetaCyc_GI26_5007_MONOMER, Pput_4836, MetaCyc_GI26_4929_MONOMER, Pput_0268, Pput_4217, MetaCyc_GI26_273_MONOMER, Pput_0687, Pput_4838, Pput_5275, Pput_5276, MetaCyc_GI26_4931_MONOMER, Pput_5057, MetaCyc_GI26_5150_MONOMER, Pput_0449, MetaCyc_GI26_456_MONOMER, Pput_2459, MetaCyc_GI26_2507_MONOMER, Pput_3843, MetaCyc_GI26_3921_MONOMER, Pput_4958, MetaCyc_GI26_712_MONOMER, MetaCyc_GI26_2229_MONOMER, MetaCyc_GI26_2902_MONOMER, MetaCyc_GI26_5051_MONOMER, Pput_1846, MetaCyc_GI26_3859_MONOMER, MetaCyc_GI26_2230_MONOMER